One subsystem of CH (cumbof/muODE), a genome-scale metabolic model of an organism or community that the file does not name: 3 reactions and 1 gene.

- H+ + Malonyl-CoA → CO2 + Acetyl-CoA in the cytosol. malonyl-CoA carboxy-lyase (acetyl-CoA-forming) (EC 4.1.1.9), encoded by CP036523_1_823. KEGG R00233; MetaNetX MNXR101412.
- Methylmalonyl-CoA → CO2 + Propionyl-CoA in the cytosol. Methylmalonyl-CoA carboxy-lyase (EC 4.1.1.9), encoded by CP036523_1_823. KEGG R05373; MetaNetX MNXR109524.
- H+ + L-methylmalonyl-CoA → CO2 + Propionyl-CoA in the cytosol. methylmalonyl-CoA carboxy-lyase (EC 4.1.1.9), encoded by CP036523_1_823.

Subsystem: curacin A biosynthesis